One subsystem of AGORA2 Enterococcus faecalis RM4679, a genome-scale metabolic model of Enterococcus faecalis RM4679, version 2.01: 17 reactions and 22 genes.

reaction | equation | compartment | EC | gene rule | PMID
acetaldehyde dehydrogenase (acetylating) | Acetaldehyde + Coenzyme A + Nicotinamide adenine dinucleotide <-> Acetyl-CoA + proton + Nicotinamide adenine dinucleotide - reduced | cytosol | 1.2.1.10 | UCO_RS08820 or UCO_RS12550 | -
Acetyl-CoA:carbon-dioxide ligase (ADP-forming) | Acetyl-CoA + Carboxybiotin-carboxyl-carrier protein -> Holocarboxylase (biotin covalent bound to Lys residue of apoC) + Malonyl-CoA | cytosol | 6.4.1.2 | UCO_RS17445 and UCO_RS17450 | -
Pyruvate-flavodoxin oxidoreductase (EC 1.2.7.-) | Acetyl-CoA + Carbon dioxide + Reduced ferredoxin <-> Coenzyme A + Oxidized ferredoxin + proton + Pyruvate | cytosol | 1.2.7.1 | UCO_RS14715 or UCO_RS16180 | -
pyruvate formate lyase | Coenzyme A + Pyruvate -> Acetyl-CoA + Formate | cytosol | 2.3.1.54 | UCO_RS12495 or UCO_RS12490 | -
phosphotransacetylase | Acetyl-CoA + hydrogenphosphate <-> Acetyl phosphate + Coenzyme A | cytosol | 2.3.1.8 | UCO_RS09065 | -
acetate kinase | Acetate + ATP <-> Acetyl phosphate + ADP | cytosol | 2.7.2.1 | UCO_RS14145 | -
alcohol dehydrogenase (glycerol) | D-Glyceraldehyde + proton + Nicotinamide adenine dinucleotide - reduced <-> Glycerol + Nicotinamide adenine dinucleotide | cytosol | 1.1.1.1 | UCO_RS08820 or UCO_RS12595 | -
alcohol dehydrogenase (butanol) | butanol + Nicotinamide adenine dinucleotide <-> Butanal + proton + Nicotinamide adenine dinucleotide - reduced | cytosol | 1.1.1.- | unknown gene and UCO_RS05070 | -
Dihydroxyacetone phosphotransferase | glycerone + Phosphoenolpyruvate -> Dihydroxyacetone phosphate + Pyruvate | cytosol | 2.7.1.121 | UCO_RS11250 or UCO_RS11250 or UCO_RS11260 or UCO_RS11255 | -
Methylglyoxal Synthase | Dihydroxyacetone phosphate -> methylglyoxal + hydrogenphosphate | cytosol | 4.2.3.3 | UCO_RS09015 | -
Lactoylglutathione Lyase | Reduced glutathione + methylglyoxal -> (R)-S-lactoylglutathionate(1-) | cytosol | 4.4.1.5 | UCO_RS10075 | -
Hydroxyacylglutathione Hydrolase | Water + (R)-S-lactoylglutathionate(1-) -> Reduced glutathione + proton + D-lactate | cytosol | 3.1.2.6 | UCO_RS15735 | -
Lactaldehyde Dehydrogenase | Water + (S)-lactaldehyde + Nicotinamide adenine dinucleotide -> 2 proton + L-lactate + Nicotinamide adenine dinucleotide - reduced | cytosol | 1.2.1.22 | UCO_RS05350 | -
L-Lactate dehydrogenase, irreversible | 2 Ferricytochrome c + L-lactate -> 2 Ferrocytochrome C + 2 proton + Pyruvate | cytosol | - | UCO_RS07335 or UCO_RS05355 | -
L-Lactate dehydrogenase (ubiquinone) | L-lactate + Ubiquinone-8 -> Pyruvate + Ubiquinol-8 | cytosol | 1.1.2.3 | UCO_RS05355 or UCO_RS07335 | -
L-Lactate dehydrogenase (menaquinone) | L-lactate + Menaquinone 8 -> Menaquinol 8 + Pyruvate | cytosol | 1.1.2.3 | UCO_RS07335 or UCO_RS05355 | -
Malic Enzyme (NADP) | L-malate + Nicotinamide adenine dinucleotide phosphate -> Carbon dioxide + Nicotinamide adenine dinucleotide phosphate - reduced + Pyruvate | cytosol | 1.1.1.40 | UCO_RS10540 | -

Genes: UCO_RS08820, UCO_RS12550, UCO_RS17445, UCO_RS17450, UCO_RS14145, UCO_RS12595, UCO_RS05070, UCO_RS11250, UCO_RS11260, UCO_RS11255, UCO_RS15735, UCO_RS05350, UCO_RS10075, UCO_RS07335, UCO_RS05355, UCO_RS10540, UCO_RS09015, UCO_RS12495, UCO_RS12490, UCO_RS14715, UCO_RS16180, UCO_RS09065

Subsystem: Pyruvate metabolism